A KEGG organism pathway
Organism: Candidatus Palibaumannia cicadellinicola BGSS (Prokaryotes > Bacteria > other Gammaproteobacteria > Palibaumannia)
Projected from a reference pathway through KEGG orthologs, so not all of it need apply to this organism.
Only part of this genome's gene assignments is listed here.

## Reaction sequence 1
Step 1: L-Aspartate => Iminoaspartate. L-Aspartate + Oxygen <=> Iminoaspartate + Hydrogen peroxide (R00481, EC 1.4.3.16). Catalysed by L-aspartate oxidase: IM45_1344.
Step 2: Iminoaspartate => Quinolinate. Quinolinate + 2 H2O + Orthophosphate <=> Iminoaspartate + Glycerone phosphate (R04292, EC 2.5.1.72). Catalysed by quinolinate synthase: IM45_240.
Step 3: Quinolinate => Nicotinate D-ribonucleotide. Nicotinate D-ribonucleotide + Diphosphate + CO2 <=> Quinolinate + 5-Phospho-alpha-D-ribose 1-diphosphate (R03348, EC 2.4.2.19). Catalysed by nicotinate-nucleotide pyrophosphorylase (carboxylating): IM45_1123.
Step 4: Nicotinate D-ribonucleotide <=> Deamino-NAD+. ATP + Nicotinate D-ribonucleotide <=> Diphosphate + Deamino-NAD+ (R03005, EC 2.7.7.18). Catalysed by nicotinate-nucleotide adenylyltransferase: IM45_537.
Step 5: Deamino-NAD+ => NAD+. ATP + Deamino-NAD+ + Ammonia <=> AMP + Diphosphate + NAD+ (R00189, EC 6.3.1.5). Catalysed by NAD+ synthase: IM45_662.

## Further reactions
  Nicotinamide D-ribonucleotide <=> NAD+. ATP + Nicotinamide D-ribonucleotide <=> Diphosphate + NAD+ (R00137, EC 2.7.7.18). Catalysed by nicotinate-nucleotide adenylyltransferase: IM45_537.
  NAD+ => NADP+. ATP + NAD+ <=> ADP + NADP+ (R00104, EC 2.7.1.23). Catalysed by NAD+ kinase: IM45_1338.

The pathway described above: Nicotinate and nicotinamide metabolism - Candidatus Palibaumannia cicadellinicola BGSS
KEGG pathway bcib00760
Class: Metabolism > Metabolism of cofactors and vitamins

## Modules complete in this genome
  NAD biosynthesis, aspartate => quinolinate => NAD (M00115)
